1496.3082.PATRIC.KEGGprot.bhi (csbl/cdifficile_diet_interactions): Glycine, serine and threonine metabolism
Organism: an organism or community that the file does not name
20 reactions and 30 genes.
The model file names no subsystems; reactions are grouped by the subsystem or pathway that their identifiers have in BiGG, VMH, KEGG or MetaCyc, so a group may be only a fragment of its pathway.
The model names genes by KEGG entries, such as cdf:CD630_21190. These are probably homologs, not this organism's own genes.

reaction | equation | compartment | EC | gene rule | PMID
ATP:L-homoserine O-phosphotransferase | L-Homoserine + ATP => O-Phospho-L-homoserine + ADP + H+ | cytosol | 2.7.1.39 | cdf:CD630_21190 or hsw:Hsw_PA0101 | -
O-Phospho-L-homoserine phospho-lyase (adding water) | H2O + O-Phospho-L-homoserine => Phosphate + L-Threonine | cytosol | 4.2.3.1, 4.2.99.2 | cdc:CD196_1982 or bcg:BCG9842_B3356 | -
L-Threonine:NAD+ oxidoreductase | NAD + L-Threonine <=> NADH + L-2-Amino-acetoacetate + H+ | cytosol | 1.1.1.103 | fek:C1H87_02770 | -
Threonine Aldolase | L-Threonine <=> Glycine + Acetaldehyde | cytosol | 4.1.2.5 | cdc:CD196_2431 | -
Glycine Transaminase | L-Glutamate + Glyoxalate <=> 2-Oxoglutarate + Glycine | cytosol | 2.6.1.4, 2.6.1.44 | pcl:Pcal_1612 or cex:CSE_12940 | -
L-2,4-diaminobutyrate:2-oxoglutarate 4-aminotransferase | L-Glutamate + L-Aspartate4-semialdehyde <=> L-2,4-Diaminobutyrate + 2-Oxoglutarate | cytosol | 2.6.1.-, 2.6.1.76 | pbh:AAW51_2718 | -
Serine--Glyoxylate Aminotransferase | Glyoxalate + L-Serine <=> Hydroxypyruvate + Glycine | cytosol | 2.6.1.45 | pcl:Pcal_1612 or cex:CSE_12940 | -
5,10-Methylenetetrahydrofolate:glycine hydroxymethyltransferase | L-Serine + Tetrahydrofolate <=> H2O + Glycine + 5-10-Methylenetetrahydrofolate | cytosol | 2.1.2.1 | cdf:CD630_27260 or cdf:CD630_28340 | -
Rxn0-5234.M.Chlamyexp.L-Allo-Threonine | L-Allothreonine <=> Glycine + Acetaldehyde | cytosol | 4.1.2.48, 4.1.2.49, 4.1.2.5 | cdc:CD196_2431 | -
Serine--Pyruvate Aminotransferase | Pyruvate + L-Serine <=> L-Alanine + Hydroxypyruvate | cytosol | 2.6.1.51 | pcl:Pcal_1612 or cex:CSE_12940 | -
L-O-Phosphoserine phosphohydrolase | phosphoserine + H2O => L-Serine + Phosphate | cytosol | 3.1.3.3 | fpl:Ferp_0598 or pdc:CDIF630_02014 | -
L-Serine Ammonia-Lyase | L-Serine => NH3 + Pyruvate | cytosol | 4.2.1.13, 4.3.1.17, 4.3.1.19 | cdf:CD630_32220 or cdf:CD630_25140 | -
R09800 | Ectoine + H2O <=> (2S)-2-acetamido-4-aminobutanoate | cytosol | 3.5.4.44 | amt:Amet_1194 or bco:Bcell_3360 or keb:GXN75_13265 | -
Phosphoglycerate Dehydrogenase | NAD + 3-Phosphoglycerate <=> 3-Phosphonooxypyruvate + NADH + H+ | cytosol | 1.1.1.95 | lku:APS55_04210 or cdf:CD630_09950 | -
Aspartate Kinase | ATP + L-Aspartate <=> ADP + 4-Phospho-L-aspartate | cytosol | 2.7.2.4 | cdf:CD630_13220 or cdf:CD630_20540 | -
Aspartate-Semialdehyde Dehydrogenase | 4-Phospho-L-aspartate + NADPH + H+ <=> L-Aspartate4-semialdehyde + NADP + Phosphate | cytosol | 1.2.1.11 | cdf:CD630_32240 or kci:CKCE_0405 | -
Homoserine Dehydrogenase | NAD + L-Homoserine <=> NADH + H+ + L-Aspartate4-semialdehyde | cytosol | 1.1.1.3 | cdf:CD630_15800 or cfu:CFU_2457 or cdf:CD630_11660 | -
Homoserine Dehydrogenase | NADP + L-Homoserine <=> NADPH + H+ + L-Aspartate4-semialdehyde | cytosol | 1.1.1.3 | cdf:CD630_15800 or cfu:CFU_2457 or cdf:CD630_11660 | -
D-Serine Ammonia-Lyase | D-Serine => NH3 + Pyruvate | cytosol | 4.3.1.18 | ppr:PBPRA1270 | -
Creatine amidinohydrolase | Creatine + H2O => Sarcosine + Urea | cytosol | 3.5.3.3 | cfn:CFAL_02435 or apm:HIMB5_00002710 | -